Cardiolipin Biosynthesis CL(10:0/12:0/14:1(9Z)/30:0) (PW003779)

Organism: Saccharomyces cerevisiae S288C
Source: YMDB

Proteins
Probable 1-acyl-sn-glycerol-3-phosphate acyltransferase (SLC1, YDL052C, P33333); Glycerol-3-phosphate O-acyltransferase 1 (GPT1, YBL011W, P32784); Glycerol-3-phosphate O-acyltransferase 2 (GPT2, YKR067W, P36148); Lysophospholipid acyltransferase (ALE1, YOR175C, Q08548); CDP-diacylglycerol--glycerol-3-phosphate 3-phosphatidyltransferase (PGS1, YCL004W, P25578); Phosphatidate cytidylyltransferase (CDS1, YBR029C, P38221); Cardiolipin synthase (CRD1, YDL142C, Q07560); Lipase 5 (TGL5, YOR081C, Q12043); Lipase 4 (TGL4, YKR089C, P36165); Phosphatidylglycerophosphatase GEP4, mitochondrial (GEP4, YHR100C, P38812); Taz1p (N1NWI7); Cld1p (N1P9W4); Mitochondrial distribution and morphology protein 35 (MDM35, YKL053C-A, O60200); Mitochondrial distribution and morphology protein 10 (MDM10, YAL010C, P18409); Maintenance of mitochondrial morphology protein 1 (MMM1, YLL006W, P41800); Mitochondrial distribution and morphology protein 34 (MDM34, YGL219C, P53083); Phosphatidate cytidylyltransferase, mitochondrial (TAM41, YGR046W, P53230); Protein UPS1, mitochondrial (UPS1, YLR193C, Q05776); Lysophosphatidic acid:oleoyl-CoA acyltransferase 1 (LOA1, YPR139C, Q06508); Mitochondrial distribution and morphology protein 12 (MDM12, YOL009C, Q92328)

Metabolites
Coenzyme A; Glycerol 3-phosphate; Pyrophosphate; LPA(16:0/0:0); Cytidine triphosphate; Palmityl-CoA; Dihydroxyacetone phosphate; Cytidine monophosphate; NADPH; NADP; hexadec-2-enoyl-CoA; palmitoyl-CoA; hydron; water; phosphate; PA(16:0/16:1(9Z)); CL(10:0/12:0/14:1(9Z)/30:0); 1-MLCL(0:0/10:0/12:0/14:1(9Z)); 2-MLCL(10:0/12:0/14:1(9Z)/0:0); CDP-DG(10:0/12:0); CDP-DG(14:1(9Z)/30:0); PA(10:0/12:0); PGP(16:0/16:0); PG(16:0/16:0); Glycerone phosphate

Reactions of these enzymes among the pathway's metabolites
1. PA(10:0/12:0) + Hydrogen Ion + Cytidine triphosphate => Pyrophosphate + CDP-DG(10:0/12:0); enzyme: Phosphatidate cytidylyltransferase (CDS1), Phosphatidate cytidylyltransferase, mitochondrial (TAM41)
2. CDP-DG(10:0/12:0) + Glycerol 3-phosphate => PGP(16:0/16:0) + Hydrogen Ion + Cytidine monophosphate; enzyme: CDP-diacylglycerol--glycerol-3-phosphate 3-phosphatidyltransferase (PGS1)
3. PGP(16:0/16:0) + water => phosphate + PG(16:0/16:0); enzyme: Phosphatidylglycerophosphatase GEP4, mitochondrial (GEP4)
4. PG(16:0/16:0) + CDP-DG(14:1(9Z)/30:0) => Cytidine monophosphate + Hydrogen Ion + CL(10:0/12:0/14:1(9Z)/30:0); enzyme: Cardiolipin synthase (CRD1)
5. CL(10:0/12:0/14:1(9Z)/30:0) => 1-MLCL(0:0/10:0/12:0/14:1(9Z)); enzyme: Cld1p (N1P9W4)
6. 2-MLCL(10:0/12:0/14:1(9Z)/0:0) => CL(10:0/12:0/14:1(9Z)/30:0); enzyme: Taz1p (N1NWI7)